KBase model GCF_000019285.1: Biotin metabolism
Organism: Francisella philomiragia subsp. philomiragia ATCC 25017
3 reactions and 3 genes.
The model file names no subsystems; reactions are grouped by the subsystem or pathway that their identifiers have in BiGG, VMH, KEGG or MetaCyc, so a group may be only a fragment of its pathway.

1. 6-Carboxyhexanoyl-CoA:L-alanine C-carboxyhexanoyltransferase (decarboxylating) (rxn02297_c0), EC 2.3.1.47
   L-Alanine + H+ + Pimeloyl-CoA -> CoA + CO2 + 8-Amino-7-oxononanoate  (cytosol)
   Genes: FPHI_RS09315

2. S-Adenosyl-L-methionine:8-amino-7-oxononanoate aminotransferase (rxn02312_c0), EC 2.6.1.62
   S-Adenosyl-L-methionine + 8-Amino-7-oxononanoate <-> 7-8-Diaminononanoate + S-Adenosyl-4-methylthio-2-oxobutanoate  (cytosol)
   Genes: FPHI_RS09305

3. 7,8-Diaminononanoate:carbon-dioxide cyclo-ligase (rxn02277_c0), EC 6.3.3.3
   ATP + CO2 + 7-8-Diaminononanoate -> ADP + Phosphate + 3 H+ + Dethiobiotin  (cytosol)
   Genes: FPHI_RS09325